Cardiolipin Biosynthesis CL(12:0/i-16:0/18:2(9Z,11Z)/18:2(9Z,11Z)) (SMP0268580)

Organism: Mus musculus
Category: Metabolite Pathway / Metabolic

Summary
Cardiolipin (CL) is an important component of the inner mitochondrial membrane where it constitutes about 20% of the total lipid composition. It is essential for the optimal function of numerous enzymes that are involved in mitochondrial energy metabolism (Wikipedia). Cardiolipin biosynthesis occurs mainly in the mitochondria, but there also exists an alternative synthesis route for CDP-diacylglycerol that takes place in the endoplasmic reticulum. This second route may supplement this pathway. All membrane-localized enzymes are coloured dark green in the image. First, dihydroxyacetone phosphate (or glycerone phosphate) from glycolysis is used by the cytosolic enzyme glycerol-3-phosphate dehydrogenase [NAD(+)] to synthesize sn-glycerol 3-phosphate. Second, the mitochondrial outer membrane enzyme glycerol-3-phosphate acyltransferase esterifies an acyl-group to the sn-1 position of sn-glycerol 3-phosphate to form 1-acyl-sn-glycerol 3-phosphate (lysophosphatidic acid or LPA). Third, the enzyme 1-acyl-sn-glycerol-3-phosphate acyltransferase converts LPA into phosphatidic acid (PA or 1,2-diacyl-sn-glycerol 3-phosphate) by esterifying an acyl-group to the sn-2 position of the glycerol backbone. PA is then transferred to the inner mitochondrial membrane to continue cardiolipin synthesis. Fourth, magnesium-dependent phosphatidate cytidylyltransferase catalyzes the conversion of PA into CDP-diacylglycerol. Fifth, CDP-diacylglycerol--glycerol-3-phosphate 3-phosphatidyltransferase synthesizes phosphatidylglycerophosphate (PGP). Sixth, phosphatidylglycerophosphatase and protein-tyrosine phosphatase dephosphorylates PGP to form phosphatidylglycerol (PG). Last, cardiolipin synthase catalyzes the synthesis of cardiolipin by transferring a phosphatidyl group from a second CDP-diacylglycerol to PG. It requires a divalent metal cation cofactor.

References
PMID 3027100, PMID 3755721, PMID 3015943, PMID 1721057, PMID 16682971, PMID 16141072